Pathway: Microbial metabolism in diverse environments - Bacillus spizizenii TU-B-10 (part 2 of 2)
KEGG pathway bst01120
Organism: Bacillus spizizenii TU-B-10 (Prokaryotes > Bacteria > Bacilli > Bacillus)
Projected from a reference pathway through KEGG orthologs, so not all of it need apply to this organism.

Further reactions:
* 2-Oxoglutarate <=> Succinyl-CoA. 2-Oxoglutarate + CoA + NAD+ <=> Succinyl-CoA + CO2 + NADH + H+ (R08549, EC 1.2.1.105). Catalysed by 2-oxoglutarate dehydrogenase E1 component: sucA (GYO_2339); dihydrolipoyl dehydrogenase: GYO_1078, GYO_1800, GYO_2651; 2-oxoglutarate dehydrogenase E2 component (dihydrolipoamide succinyltransferase): sucB (GYO_2338).
* 4-Aminobutanoate <=> Succinate semialdehyde. 4-Aminobutanoate + 2-Oxoglutarate <=> Succinate semialdehyde + L-Glutamate (R01648, EC 2.6.1.19). Catalysed by 4-aminobutyrate aminotransferase / (S)-3-amino-2-methylpropionate transaminase / 5-aminovalerate transaminase: gabT.
* L-Glutamyl-tRNA(Glu) <=> (S)-4-Amino-5-oxopentanoate. L-Glutamyl-tRNA(Glu) + NADPH + H+ <=> (S)-4-Amino-5-oxopentanoate + tRNA(Glu) + NADP+ (R04109, EC 1.2.1.70). Catalysed by glutamyl-tRNA reductase: hemA (GYO_3061).
* (S)-4-Amino-5-oxopentanoate <=> 5-Aminolevulinate. 5-Aminolevulinate <=> (S)-4-Amino-5-oxopentanoate (R02272, EC 5.4.3.8). Catalysed by glutamate-1-semialdehyde 2,1-aminomutase: GYO_1139, GYO_3056.
* 5-Aminolevulinate <=> Porphobilinogen. 2 5-Aminolevulinate <=> Porphobilinogen + 2 H2O (R00036, EC 4.2.1.24). Catalysed by porphobilinogen synthase: hemB (GYO_3057).
* Porphobilinogen <=> Hydroxymethylbilane. 4 Porphobilinogen + H2O <=> Hydroxymethylbilane + 4 Ammonia (R00084, EC 2.5.1.61). Catalysed by hydroxymethylbilane synthase: hemC (GYO_3059).
* Hydroxymethylbilane <=> Uroporphyrinogen III. Hydroxymethylbilane <=> Uroporphyrinogen III + H2O (R03165, EC 4.2.1.75). Catalysed by uroporphyrinogen-III synthase: GYO_1531, GYO_3058; uroporphyrinogen III methyltransferase / synthase: GYO_0535.
* Uroporphyrinogen III <=> Precorrin 2. 2 S-Adenosyl-L-methionine + Uroporphyrinogen III <=> 2 S-Adenosyl-L-homocysteine + Precorrin 2 (R03194, EC 2.1.1.107). Catalysed by uroporphyrin-III C-methyltransferase: cobA (GYO_1910); uroporphyrinogen III methyltransferase / synthase: GYO_0535.
* 3-Phospho-D-glycerate <=> 3-Phosphonooxypyruvate. 3-Phospho-D-glycerate + NAD+ <=> 3-Phosphonooxypyruvate + NADH + H+ (R01513, EC 1.1.1.95). Catalysed by D-3-phosphoglycerate dehydrogenase / 2-oxoglutarate reductase: GYO_2234, serA (GYO_2539).
* Glycerone phosphate <=> Methylglyoxal. Glycerone phosphate <=> Methylglyoxal + Orthophosphate (R01016, EC 4.2.3.3). Catalysed by methylglyoxal synthase: mgsA (GYO_2475).
* D-Ribose 5-phosphate <=> 5-Phospho-alpha-D-ribose 1-diphosphate. ATP + D-Ribose 5-phosphate <=> AMP + 5-Phospho-alpha-D-ribose 1-diphosphate (R01049, EC 2.7.6.1). Catalysed by ribose-phosphate pyrophosphokinase: GYO_0062.
* D-Lysine <=> 6-Amino-2-oxohexanoate. D-Lysine + 2-Oxo acid <=> 6-Amino-2-oxohexanoate + D-Amino acid (R02851, EC 2.6.1.21). Catalysed by D-alanine transaminase: dat (GYO_1258).
* L-Serine <=> O-Acetyl-L-serine. L-Serine + Acetyl-CoA <=> O-Acetyl-L-serine + CoA (R00586, EC 2.3.1.30). Catalysed by serine O-acetyltransferase: cysE (GYO_0121).
* Hydrogen sulfide + O-Acetyl-L-serine <=> Acetate + L-Cysteine. O-Acetyl-L-serine + Hydrogen sulfide <=> L-Cysteine + Acetate (R00897, EC 2.5.1.47). Catalysed by cysteine synthase: cysK (GYO_0086), GYO_3245.
* L-Serine <=> 5,10-Methylenetetrahydromethanopterin. L-Serine + 5,6,7,8-Tetrahydromethanopterin <=> 5,10-Methylenetetrahydromethanopterin + Glycine + H2O (R09099, EC 2.1.2.1). Catalysed by glycine hydroxymethyltransferase: GYO_4065.
* 2-Phospho-D-glycerate <=> 3-Phospho-D-glycerate (R01518, EC 5.4.2.12). Catalysed by 2,3-bisphosphoglycerate-independent phosphoglycerate mutase: gpmI (GYO_3714).
* alpha-D-Glucose 6-phosphate <=> beta-D-Fructose 6-phosphate (R02740, EC 5.3.1.9). Catalysed by glucose-6-phosphate isomerase: pgi.
* 4-Hydroxybenzoate <=> Phenol. 4-Hydroxybenzoate <=> Phenol + CO2 (R01238, EC 4.1.1.61). Catalysed by vanillate/4-hydroxybenzoate decarboxylase subunit C: ubiD (GYO_0579); flavin prenyltransferase: GYO_0578; vanillate/4-hydroxybenzoate decarboxylase subunit D: GYO_0580.
* Formate <=> CO2. Formate + NAD+ <=> H+ + CO2 + NADH (R00519, EC 1.17.1.9). Catalysed by formate dehydrogenase major subunit: GYO_1523, GYO_2962.
* 2,3-Dihydroxytoluene <=> 2-Hydroxy-6-keto-2,4-heptadienoate. 2,3-Dihydroxytoluene + Oxygen <=> 2-Hydroxy-6-keto-2,4-heptadienoate (R04089, EC 1.13.11.2). Catalysed by catechol 2,3-dioxygenase: GYO_1092.
* Formaldehyde <=> Formate. Formaldehyde + NAD+ + H2O <=> Formate + NADH + H+ (R00604, EC 1.2.1.46). Catalysed by glutathione-independent formaldehyde dehydrogenase: GYO_4433.
* S-(Hydroxymethyl)glutathione <=> S-Formylglutathione. S-(Hydroxymethyl)glutathione + NAD+ <=> S-Formylglutathione + NADH + H+ (R06983, EC 1.1.1.284). Catalysed by S-(hydroxymethyl)glutathione dehydrogenase / alcohol dehydrogenase: adhB (GYO_2928).
* D-Gluconic acid <=> 6-Phospho-D-gluconate. ATP + D-Gluconic acid <=> ADP + 6-Phospho-D-gluconate (R01737, EC 2.7.1.12). Catalysed by gluconokinase: gntK (GYO_4409).
* D-Gluconic acid <=> 2-Keto-D-gluconic acid. D-Gluconic acid + NADP+ <=> 2-Keto-D-gluconic acid + NADPH + H+ (R01739, EC 1.1.1.215). Catalysed by glyoxylate/hydroxypyruvate/2-ketogluconate reductase: GYO_3802.
* 2-Dehydro-3-deoxy-D-gluconate <=> (4S)-4,6-Dihydroxy-2,5-dioxohexanoate. 2-Dehydro-3-deoxy-D-gluconate + NAD+ <=> (4S)-4,6-Dihydroxy-2,5-dioxohexanoate + NADH + H+ (R01542, EC 1.1.1.127). Catalysed by 2-dehydro-3-deoxy-D-gluconate 5-dehydrogenase: kduD (GYO_2440).
* L-Aspartate 4-semialdehyde <=> (2S,4S)-4-Hydroxy-2,3,4,5-tetrahydrodipicolinate. L-Aspartate 4-semialdehyde + Pyruvate <=> (2S,4S)-4-Hydroxy-2,3,4,5-tetrahydrodipicolinate + H2O (R10147, EC 4.3.3.7). Catalysed by 4-hydroxy-tetrahydrodipicolinate synthase: GYO_0723, dapA (GYO_2033).
* 3-Hydroxypimeloyl-CoA <=> 3-Oxopimeloyl-CoA. 3-Hydroxypimeloyl-CoA + NAD+ <=> 3-Oxopimeloyl-CoA + NADH + H+ (R05305, EC 1.1.1.35). Catalysed by 3-hydroxyacyl-CoA dehydrogenase: GYO_3586.
* 3-Oxopimeloyl-CoA <=> Glutaryl-CoA. 3-Oxopimeloyl-CoA + CoA <=> Glutaryl-CoA + Acetyl-CoA (R05586, EC 2.3.1.16). Catalysed by acetyl-CoA acyltransferase: GYO_3585.
* Xanthine <=> Urate. Xanthine + NAD+ + H2O <=> Urate + NADH + H+ (R02103, EC 1.17.1.4). Catalysed by xanthine dehydrogenase molybdenum-binding subunit: pucD (GYO_3546); xanthine dehydrogenase FAD-binding subunit: pucC (GYO_3547); xanthine dehydrogenase iron-sulfur-binding subunit: pucE (GYO_3545).
* Urate <=> 5-Hydroxyisourate. Urate + Oxygen + H2O <=> 5-Hydroxyisourate + Hydrogen peroxide (R02106, EC 1.7.3.3). Catalysed by urate oxidase / 2-oxo-4-hydroxy-4-carboxy-5-ureidoimidazoline decarboxylase: pucL (GYO_3538).
* 5-Hydroxyisourate <=> 5-Hydroxy-2-oxo-4-ureido-2,5-dihydro-1H-imidazole-5-carboxylate. 5-Hydroxyisourate + H2O <=> 5-Hydroxy-2-oxo-4-ureido-2,5-dihydro-1H-imidazole-5-carboxylate (R06601, EC 3.5.2.17). Catalysed by 5-hydroxyisourate hydrolase: uraH (GYO_3539).
* 5-Hydroxy-2-oxo-4-ureido-2,5-dihydro-1H-imidazole-5-carboxylate <=> (S)-Allantoin. 5-Hydroxy-2-oxo-4-ureido-2,5-dihydro-1H-imidazole-5-carboxylate <=> (S)-Allantoin + CO2 (R06604, EC 4.1.1.97). Catalysed by urate oxidase / 2-oxo-4-hydroxy-4-carboxy-5-ureidoimidazoline decarboxylase: pucL.
* (S)-Allantoin <=> Allantoate. (S)-Allantoin + H2O <=> Allantoate (R02425, EC 3.5.2.5). Catalysed by allantoinase: allB (GYO_3534).
* Urea <=> HCO3- + Ammonia. Urea + 2 H2O <=> HCO3- + 2 Ammonia (R13420, EC 3.5.1.5). Catalysed by urease subunit alpha: ureC (GYO_4029); urease subunit beta: ureB (GYO_4030); urease subunit gamma: ureA (GYO_4031).
* Ammonia <=> L-Glutamine. ATP + L-Glutamate + Ammonia <=> ADP + Orthophosphate + L-Glutamine (R00253, EC 6.3.1.2). Catalysed by glutamine synthetase: glnA (GYO_2106).
* Allantoate <=> (S)-Ureidoglycine. Allantoate + H2O <=> (S)-Ureidoglycine + Ammonia + CO2 (R02423, EC 3.5.3.9). Catalysed by allantoate deiminase: GYO_3551.
* 1,3,7-Trimethyluric acid <=> 3,6,8-Trimethylallantoin. 1,3,7-Trimethyluric acid + Oxygen + 2 H2O <=> 3,6,8-Trimethylallantoin + CO2 + Hydrogen peroxide (R07981, EC 1.7.3.3). Catalysed by urate oxidase / 2-oxo-4-hydroxy-4-carboxy-5-ureidoimidazoline decarboxylase: pucL.
* 3'-Phosphoadenylyl sulfate <=> Adenylyl sulfate. 3'-Phosphoadenylyl sulfate + H2O <=> Adenylyl sulfate + Orthophosphate (R00508, EC 3.1.3.7). Catalysed by bifunctional oligoribonuclease and PAP phosphatase NrnA: GYO_3180.
* O-Succinyl-L-homoserine + Hydrogen sulfide <=> L-Homocysteine + Succinate (R01288, EC 2.5.1.48). Catalysed by cystathionine gamma-synthase: metI (GYO_1494).
* Hydrogen sulfide <=> Polysulfide. n Hydrogen sulfide + n Quinone <=> Polysulfide + n Hydroquinone (R10152, EC 1.8.5.4). Catalysed by sulfide:quinone oxidoreductase: GYO_2876.
* D-Glucose 1-phosphate <=> UDP-glucose. UTP + D-Glucose 1-phosphate <=> Diphosphate + UDP-glucose (R00289, EC 2.7.7.9). Catalysed by UTP--glucose-1-phosphate uridylyltransferase: galU (GYO_2186), GYO_3340, gtaB (GYO_3923).
* UDP-glucose <=> UDP-glucuronate. UDP-glucose + H2O + 2 NAD+ <=> UDP-glucuronate + 2 NADH + 2 H+ (R00286, EC 1.1.1.22). Catalysed by UDPglucose 6-dehydrogenase: GYO_3341, GYO_3910, GYO_3984.
* Ethanol <=> Acetaldehyde. Ethanol + NADP+ <=> Acetaldehyde + NADPH + H+ (R00746, EC 1.1.1.2). Catalysed by alcohol dehydrogenase (NADP+): GYO_2935.
* Ethanol <=> Acetaldehyde. Ethanol + NAD+ <=> Acetaldehyde + NADH + H+ (R00754, EC 1.1.1.1). Catalysed by S-(hydroxymethyl)glutathione dehydrogenase / alcohol dehydrogenase: adhB.
* D-Fructose 1-phosphate <=> Glycerone phosphate. D-Fructose 1-phosphate <=> Glycerone phosphate + D-Glyceraldehyde (R02568, EC 4.1.2.13). Catalysed by fructose-bisphosphate aldolase, class II: fba.
* alpha-D-Glucose <=> beta-D-Glucose (R01602, EC 5.1.3.3). Catalysed by aldose 1-epimerase: GYO_2205.
* beta-D-Glucose <=> D-Glucono-1,5-lactone. beta-D-Glucose + NAD+ <=> D-Glucono-1,5-lactone + NADH + H+ (R01520, EC 1.1.1.47). Catalysed by glucose 1-dehydrogenase: GYO_0485, GYO_0610.
* beta-D-Glucose <=> D-Glucono-1,5-lactone. beta-D-Glucose + NADP+ <=> D-Glucono-1,5-lactone + NADPH + H+ (R01521, EC 1.1.1.47). Catalysed by glucose 1-dehydrogenase: GYO_0485, GYO_0610.
* beta-D-Glucose <=> beta-D-Glucose 6-phosphate. ATP + beta-D-Glucose <=> ADP + beta-D-Glucose 6-phosphate (R01600, EC 2.7.1.2). Catalysed by glucokinase: GYO_2749.
* alpha-D-Glucose <=> alpha-D-Glucose 6-phosphate. ATP + alpha-D-Glucose <=> ADP + alpha-D-Glucose 6-phosphate (R01786, EC 2.7.1.2). Catalysed by glucokinase: GYO_2749.
* D-Glucose 1-phosphate <=> alpha-D-Glucose 6-phosphate (R00959, EC 5.4.2.2). Catalysed by phosphoglucomutase: GYO_1219.
* Butanoyl-CoA <=> Crotonoyl-CoA. Butanoyl-CoA + FAD <=> FADH2 + Crotonoyl-CoA (R01175, EC 1.3.8.1). Catalysed by butyryl-CoA dehydrogenase: GYO_4096.
* myo-Inositol <=> 2,4,6/3,5-Pentahydroxycyclohexanone. myo-Inositol + NAD+ <=> 2,4,6/3,5-Pentahydroxycyclohexanone + NADH + H+ (R01183, EC 1.1.1.18). Catalysed by myo-inositol 2-dehydrogenase / D-chiro-inositol 1-dehydrogenase: GYO_0807, GYO_3018, GYO_4377.
* 2,4,6/3,5-Pentahydroxycyclohexanone <=> 3D-3,5/4-Trihydroxycyclohexane-1,2-dione. 2,4,6/3,5-Pentahydroxycyclohexanone <=> 3D-3,5/4-Trihydroxycyclohexane-1,2-dione + H2O (R02782, EC 4.2.1.44). Catalysed by inosose dehydratase: GYO_4379.
* 3D-3,5/4-Trihydroxycyclohexane-1,2-dione <=> 5-Deoxy-D-glucuronate. 3D-3,5/4-Trihydroxycyclohexane-1,2-dione + H2O <=> 5-Deoxy-D-glucuronate (R08603, EC 3.7.1.22). Catalysed by 3D-(3,5/4)-trihydroxycyclohexane-1,2-dione acylhydrolase (decyclizing): GYO_4380.
* 5-Deoxy-D-glucuronate <=> 2-Deoxy-5-keto-D-gluconic acid (R08503, EC 5.3.1.30). Catalysed by 5-deoxy-glucuronate isomerase: GYO_4382.
* 2-Deoxy-5-keto-D-gluconic acid <=> 2-Deoxy-5-keto-D-gluconic acid 6-phosphate. 2-Deoxy-5-keto-D-gluconic acid + ATP <=> 2-Deoxy-5-keto-D-gluconic acid 6-phosphate + ADP (R05661, EC 2.7.1.92). Catalysed by 5-dehydro-2-deoxygluconokinase: GYO_4381.
* 2-Deoxy-5-keto-D-gluconic acid 6-phosphate <=> Glycerone phosphate. 2-Deoxy-5-keto-D-gluconic acid 6-phosphate <=> 3-Oxopropanoate + Glycerone phosphate (R05378, EC 4.1.2.29). Catalysed by 6-phospho-5-dehydro-2-deoxy-D-gluconate aldolase: iolJ (GYO_4374).
* Benzoyl phosphate <=> Benzoate. Benzoyl phosphate + H2O <=> Benzoate + Orthophosphate (R01421, EC 3.6.1.7). Catalysed by acylphosphatase: GYO_1030.
* D-Glucuronate <=> D-Fructuronate (R01482, EC 5.3.1.12). Catalysed by glucuronate isomerase: uxaC.
* L-Homoserine <=> O-Phospho-L-homoserine. ATP + L-Homoserine <=> ADP + O-Phospho-L-homoserine (R01771, EC 2.7.1.39). Catalysed by homoserine kinase: thrB (GYO_3517).
* O-Phospho-L-homoserine <=> L-Threonine. O-Phospho-L-homoserine + H2O <=> L-Threonine + Orthophosphate (R01466, EC 4.2.3.1). Catalysed by threonine synthase: GYO_2852, GYO_3518.
* L-Homoserine <=> L-Aspartate 4-semialdehyde. L-Homoserine + NAD+ <=> L-Aspartate 4-semialdehyde + NADH + H+ (R01773, EC 1.1.1.3). Catalysed by homoserine dehydrogenase: hom (GYO_3519).
* L-Homoserine <=> L-Aspartate 4-semialdehyde. L-Homoserine + NADP+ <=> L-Aspartate 4-semialdehyde + NADPH + H+ (R01775, EC 1.1.1.3). Catalysed by homoserine dehydrogenase: hom.
* L-Homoserine <=> O-Succinyl-L-homoserine. Succinyl-CoA + L-Homoserine <=> CoA + O-Succinyl-L-homoserine (R01777, EC 2.3.1.46). Catalysed by homoserine O-succinyltransferase/O-acetyltransferase: GYO_2414.
* Digalacturonate <=> D-Galacturonate. Digalacturonate + H2O <=> 2 D-Galacturonate (R07413, EC 3.2.1.67). Catalysed by galacturan 1,4-alpha-galacturonidase: GYO_0973.
* Pectate <=> 4-(4-Deoxy-alpha-D-gluc-4-enuronosyl)-D-galacturonate. Pectate <=> 4-(4-Deoxy-alpha-D-gluc-4-enuronosyl)-D-galacturonate + Pectate (R02361, EC 4.2.2.2). Catalysed by pectate lyase: GYO_1020; pectate lyase C: GYO_3832.
* L-Rhamnose <=> L-Rhamnulose (R02437, EC 5.3.1.14). Catalysed by L-rhamnose isomerase: rhaA (GYO_3401).
* L-Rhamnulose <=> L-Rhamnulose 1-phosphate. ATP + L-Rhamnulose <=> ADP + L-Rhamnulose 1-phosphate (R03014, EC 2.7.1.5). Catalysed by rhamnulokinase: rhaB (GYO_3403).
* (S)-Lactate <=> Pyruvate. (S)-Lactate + NAD+ <=> Pyruvate + NADH + H+ (R00703, EC 1.1.1.27). Catalysed by L-lactate dehydrogenase: GYO_4551.
* 4-Hydroxyphenylacetate <=> 3,4-Dihydroxyphenylacetate. 4-Hydroxyphenylacetate + Oxygen + NADH + H+ <=> 3,4-Dihydroxyphenylacetate + NAD+ + H2O (R02698, EC 1.14.14.9). Catalysed by 4-hydroxyphenylacetate 3-monooxygenase: hpaB (GYO_2242).
* N-Succinyl-LL-2,6-diaminoheptanedioate <=> LL-2,6-Diaminoheptanedioate. N-Succinyl-LL-2,6-diaminoheptanedioate + H2O <=> Succinate + LL-2,6-Diaminoheptanedioate (R02734, EC 3.5.1.18). Catalysed by succinyl-diaminopimelate desuccinylase: GYO_3246.
* LL-2,6-Diaminoheptanedioate <=> meso-2,6-Diaminoheptanedioate (R02735, EC 5.1.1.7). Catalysed by diaminopimelate epimerase: dapF (GYO_3510).
* meso-2,6-Diaminoheptanedioate <=> L-Lysine. meso-2,6-Diaminoheptanedioate <=> L-Lysine + CO2 (R00451, EC 4.1.1.20). Catalysed by diaminopimelate decarboxylase: lysA (GYO_2571).
* 4-Hydroxy-3-methoxy-benzaldehyde <=> Vanillate. 4-Hydroxy-3-methoxy-benzaldehyde + NAD+ + H2O <=> Vanillate + NADH + H+ (R05699, EC 1.2.1.67). Catalysed by vanillin dehydrogenase: GYO_0998.
* D-Fructose <=> D-Fructose 1-phosphate. Protein N(pi)-phospho-L-histidine + D-Fructose <=> Protein histidine + D-Fructose 1-phosphate (R03232, EC 2.7.1.202). Catalysed by fructose PTS system EIIBC or EIIC component: GYO_1776.
* D-Allose 6-phosphate <=> D-Allulose 6-phosphate (R09030, EC 5.3.1.6). Catalysed by ribose 5-phosphate isomerase B: rpiB.
* 3-Hydroxy-3-(4-methylpent-3-en-1-yl)glutaryl-CoA <=> 7-Methyl-3-oxo-6-octenoyl-CoA. 3-Hydroxy-3-(4-methylpent-3-en-1-yl)glutaryl-CoA <=> 7-Methyl-3-oxo-6-octenoyl-CoA + Acetate (R08090, EC 4.1.3.4). Catalysed by hydroxymethylglutaryl-CoA lyase: yngG (GYO_2191).
* 7-Methyl-3-oxo-6-octenoyl-CoA <=> 5-Methylhex-4-enoyl-CoA + Acetyl-CoA. 7-Methyl-3-oxo-6-octenoyl-CoA + CoA <=> 5-Methylhex-4-enoyl-CoA + Acetyl-CoA (R08091, EC 2.3.1.16). Catalysed by acetyl-CoA acyltransferase: GYO_3585.
* 5-Methyl-3-oxo-4-hexenoyl-CoA <=> 3-Methylcrotonyl-CoA. 5-Methyl-3-oxo-4-hexenoyl-CoA + CoA <=> 3-Methylcrotonyl-CoA + Acetyl-CoA (R08095, EC 2.3.1.16). Catalysed by acetyl-CoA acyltransferase: GYO_3585.
* O-Phospho-L-serine <=> 3-Phosphonooxypyruvate. O-Phospho-L-serine + 2-Oxoglutarate <=> 3-Phosphonooxypyruvate + L-Glutamate (R04173, EC 2.6.1.52). Catalysed by phosphoserine aminotransferase: serC (GYO_1296).
* 2,3,4,5-Tetrahydrodipicolinate <=> (2S,4S)-4-Hydroxy-2,3,4,5-tetrahydrodipicolinate. 2,3,4,5-Tetrahydrodipicolinate + NAD+ + H2O <=> (2S,4S)-4-Hydroxy-2,3,4,5-tetrahydrodipicolinate + NADH + H+ (R04198, EC 1.17.1.8). Catalysed by 4-hydroxy-tetrahydrodipicolinate reductase: dapB (GYO_2476).
* 2,3,4,5-Tetrahydrodipicolinate <=> (2S,4S)-4-Hydroxy-2,3,4,5-tetrahydrodipicolinate. 2,3,4,5-Tetrahydrodipicolinate + NADP+ + H2O <=> (2S,4S)-4-Hydroxy-2,3,4,5-tetrahydrodipicolinate + NADPH + H+ (R04199, EC 1.17.1.8). Catalysed by 4-hydroxy-tetrahydrodipicolinate reductase: dapB.
* N-Succinyl-LL-2,6-diaminoheptanedioate <=> N-Succinyl-2-L-amino-6-oxoheptanedioate. N-Succinyl-LL-2,6-diaminoheptanedioate + 2-Oxoglutarate <=> N-Succinyl-2-L-amino-6-oxoheptanedioate + L-Glutamate (R04475, EC 2.6.1.17). Catalysed by acetylornithine/N-succinyldiaminopimelate aminotransferase: argD (GYO_1426).
* 3-Sulfocatechol <=> 2-Hydroxymuconate. 3-Sulfocatechol + Oxygen + H2O <=> 2-Hydroxymuconate + Sulfite (R07795, EC 1.13.11.2). Catalysed by catechol 2,3-dioxygenase: GYO_1092.
* Parathion <=> Paraoxon. Parathion + [Reduced NADPH---hemoprotein reductase] + Oxygen <=> Paraoxon + [Oxidized NADPH---hemoprotein reductase] + Sulfur + H2O (R05259, EC 1.14.14.1). Catalysed by cytochrome P450 / NADPH-cytochrome P450 reductase: GYO_0986, GYO_2953.
* Chloroacetaldehyde <=> Chloroacetic acid. Chloroacetaldehyde + NAD+ + H2O <=> Chloroacetic acid + NADH + H+ (R05286, EC 1.2.1.3). Catalysed by aldehyde dehydrogenase (NAD+): GYO_2333, GYO_4287, GYO_4393.
* trans-3-Chloro-2-propene-1-ol <=> trans-3-Chloroallyl aldehyde. trans-3-Chloro-2-propene-1-ol + NAD+ <=> trans-3-Chloroallyl aldehyde + NADH + H+ (R05233, EC 1.1.1.1). Catalysed by S-(hydroxymethyl)glutathione dehydrogenase / alcohol dehydrogenase: adhB.
* trans-3-Chloroallyl aldehyde <=> trans-3-Chloroacrylic acid. trans-3-Chloroallyl aldehyde + H2O <=> trans-3-Chloroacrylic acid + 2 H+ (R05237, EC 1.2.1.3). Catalysed by aldehyde dehydrogenase (NAD+): GYO_2333, GYO_4287, GYO_4393.
* cis-3-Chloro-2-propene-1-ol <=> cis-3-Chloroallyl aldehyde. cis-3-Chloro-2-propene-1-ol + NAD+ <=> cis-3-Chloroallyl aldehyde + NADH + H+ (R05234, EC 1.1.1.1). Catalysed by S-(hydroxymethyl)glutathione dehydrogenase / alcohol dehydrogenase: adhB.
* cis-3-Chloroallyl aldehyde <=> cis-3-Chloroacrylic acid. cis-3-Chloroallyl aldehyde + H2O <=> cis-3-Chloroacrylic acid + 2 H+ (R05238, EC 1.2.1.3). Catalysed by aldehyde dehydrogenase (NAD+): GYO_2333, GYO_4287, GYO_4393.
* 3-Vinylcatechol <=> 2-Hydroxy-6-oxoocta-2,4,7-trienoate. 3-Vinylcatechol + Oxygen <=> 2-Hydroxy-6-oxoocta-2,4,7-trienoate (R05404, EC 1.13.11.2). Catalysed by catechol 2,3-dioxygenase: GYO_1092.
* Benzoylacetyl-CoA <=> Benzoyl-CoA. Benzoylacetyl-CoA + CoA <=> Benzoyl-CoA + Acetyl-CoA (R05506, EC 2.3.1.16). Catalysed by acetyl-CoA acyltransferase: GYO_3585.
* 4-Chlorocatechol <=> 5-Chloro-2-hydroxymuconic semialdehyde. 4-Chlorocatechol + Oxygen <=> 5-Chloro-2-hydroxymuconic semialdehyde (R05406, EC 1.13.11.2). Catalysed by catechol 2,3-dioxygenase: GYO_1092.
* D-Mannonate <=> 2-Dehydro-3-deoxy-D-gluconate. D-Mannonate <=> 2-Dehydro-3-deoxy-D-gluconate + H2O (R05606, EC 4.2.1.8). Catalysed by mannonate dehydratase: uxuA (GYO_1543).
* 1-Hydroxymethylnaphthalene <=> 1-Naphthaldehyde. 1-Hydroxymethylnaphthalene + NAD+ <=> 1-Naphthaldehyde + NADH + H+ (R06917, EC 1.1.1.1). Catalysed by S-(hydroxymethyl)glutathione dehydrogenase / alcohol dehydrogenase: adhB.
* (2-Naphthyl)methanol <=> 2-Naphthaldehyde. (2-Naphthyl)methanol + NAD+ <=> 2-Naphthaldehyde + NADH + H+ (R06927, EC 1.1.1.1). Catalysed by S-(hydroxymethyl)glutathione dehydrogenase / alcohol dehydrogenase: adhB.
* 3-Hydroxy-5-oxohexanoate <=> 3-Hydroxy-5-oxohexanoyl-CoA. 3-Hydroxy-5-oxohexanoate + Acetyl-CoA <=> 3-Hydroxy-5-oxohexanoyl-CoA + Acetate (R07832, EC 2.8.3.8). Catalysed by acetate CoA/acetoacetate CoA-transferase alpha subunit: GYO_2381; acetate CoA/acetoacetate CoA-transferase beta subunit: GYO_2380.
* 1D-chiro-Inositol <=> 1-Keto-D-chiro-inositol. 1D-chiro-Inositol + NAD+ <=> 1-Keto-D-chiro-inositol + NADH + H+ (R09951, EC 1.1.1.369). Catalysed by myo-inositol 2-dehydrogenase / D-chiro-inositol 1-dehydrogenase: GYO_0807, GYO_3018, GYO_4377.
* 1-Keto-D-chiro-inositol <=> 2,4,6/3,5-Pentahydroxycyclohexanone (R09952, EC 5.3.99.11). Catalysed by 2-keto-myo-inositol isomerase: GYO_4375.
* scyllo-Inositol <=> 2,4,6/3,5-Pentahydroxycyclohexanone. scyllo-Inositol + NAD+ <=> 2,4,6/3,5-Pentahydroxycyclohexanone + NADH + H+ (R09953, EC 1.1.1.370). Catalysed by scyllo-inositol 2-dehydrogenase (NAD+): GYO_1391.
* scyllo-Inositol <=> 2,4,6/3,5-Pentahydroxycyclohexanone. scyllo-Inositol + NADP+ <=> 2,4,6/3,5-Pentahydroxycyclohexanone + NADPH + H+ (R09954, EC 1.1.1.371, 1.1.1.-). Catalysed by scyllo-inositol 2-dehydrogenase (NADP+): GYO_3666; scyllo-inositol 2-dehydrogenase (NADP+): GYO_3400.
* Methanesulfonic acid <=> Sulfite. Methanesulfonic acid + Reduced FMN + Oxygen <=> FMN + Sulfite + H2O + Formaldehyde (R10206, EC 1.14.14.34, 1.14.14.5). Catalysed by alkanesulfonate monooxygenase: GYO_1172.
* 3,24-Dioxocholest-4-en-26-oyl-CoA <=> 3-Oxochol-4-en-24-oyl-CoA. 3,24-Dioxocholest-4-en-26-oyl-CoA + CoA <=> 3-Oxochol-4-en-24-oyl-CoA + Propanoyl-CoA (R13467, EC 2.3.1.16). Catalysed by acetyl-CoA acyltransferase: GYO_3585.
* 3,22-Dioxochol-4-en-24-oyl-CoA <=> 3-Oxopregnene-20-carboxyl-CoA. 3,22-Dioxochol-4-en-24-oyl-CoA + CoA <=> 3-Oxopregnene-20-carboxyl-CoA + Acetyl-CoA (R13471, EC 2.3.1.16). Catalysed by acetyl-CoA acyltransferase: GYO_3585.
* 3-[(3aS,4S,5R,7aS)-5-Hydroxy-7a-methyl-1-oxooctahydro-1H-inden-4-yl]-3-oxopropanoyl-CoA <=> (3aS,4S,5R,7aS)-5-Hydroxy-7a-methyl-1-oxooctahydro-1H-indene-4-carboxyl-CoA + Acetyl-CoA. 3-[(3aS,4S,5R,7aS)-5-Hydroxy-7a-methyl-1-oxooctahydro-1H-inden-4-yl]-3-oxopropanoyl-CoA + CoA <=> (3aS,4S,5R,7aS)-5-Hydroxy-7a-methyl-1-oxooctahydro-1H-indene-4-carboxyl-CoA + Acetyl-CoA (R13479, EC 2.3.1.16). Catalysed by acetyl-CoA acyltransferase: GYO_3585.
* 9-Carboxy-6-methyl-3,7-dioxononanoyl-CoA <=> 7-Carboxy-4-methyl-5-oxoheptanoyl-CoA. 9-Carboxy-6-methyl-3,7-dioxononanoyl-CoA + CoA <=> 7-Carboxy-4-methyl-5-oxoheptanoyl-CoA + Acetyl-CoA (R13483, EC 2.3.1.16). Catalysed by acetyl-CoA acyltransferase: GYO_3585.

Other genes on the map:
* GYO_2439: 4-deoxy-L-threo-5-hexosulose-uronate ketol-isomerase [K01815; EC 5.3.1.17]

Modules complete in this genome:
* Formaldehyde assimilation, ribulose monophosphate pathway (M00345)
* Pentose phosphate pathway (Pentose phosphate cycle) (M00004)
* Pentose phosphate pathway, oxidative phase, glucose-6P => ribulose-5P (M00006)
* Pentose phosphate pathway, non-oxidative phase, fructose-6P => ribose-5P (M00007)
* Assimilatory sulfate reduction, sulfate => H2S (M00176)
* Assimilatory nitrate reduction, nitrate => ammonia (M00531)
* Galacturonate degradation, bacteria, galacturonate => pyruvate + glyceraldehyde-3P (M00631)
* Phosphate acetyltransferase-acetate kinase pathway, acetyl-CoA => acetate (M00579)
* Methylcitrate cycle (M00982)
